One subsystem of SRR9274770.asm1 (Gibbons-Lab/2021_microbiome_course_data), a genome-scale metabolic model of an organism or community that the file does not name: 8 reactions and 5 genes.
The model file names no subsystems; reactions are grouped by the subsystem or pathway that their identifiers have in BiGG, VMH, KEGG or MetaCyc, so a group may be only a fragment of its pathway.

1. Acetate CoA ligase AMP-forming
   Acetate + ATP → Acetyl adenylate + Diphosphate  (cytosol)
   Genes: k79_92_28

2. Acetyl adenylate CoA ligase AMP-forming
   Acetyl adenylate + CoA ⇌ Acetyl-CoA + AMP  (cytosol)
   Genes: k79_92_28

3. Alpha-D-Glucose 1-epimerase
   D-Glucose ⇌ Beta-D-Glucose  (cytosol)

4. ATP D-glucose 6-phosphotransferase
   ATP + Beta-D-Glucose → ADP + Beta D glucose 6 phosphate + H+  (cytosol)
   Genes: k79_92_52

5. Aldose 1-epimerase, EC 5.1.3.3
   Alpha D-glucose ⇌ D-Glucose  (cytosol)
   Genes: k79_159_17
   MetaNetX MNXR137960

6. Hexokinase (D-glucose:ATP)
   ATP + D-Glucose → ADP + D-Glucose 6-phosphate + H+  (cytosol)
   Genes: k79_92_52

7. Myo-inositol 3-phosphatase
   H2O + 1D-myo-Inositol 3-phosphate → Myo-Inositol + Phosphate  (cytosol)
   Genes: k79_147_4

8. Ribokinase reversible
   ATP + D-Ribose → ADP + Alpha-D-Ribose 5-phosphate + H+  (cytosol)
   Genes: k79_129_18

Genes: k79_92_28, k79_92_52, k79_159_17, k79_147_4, k79_129_18

Subsystem: Carbohydrate Metabolism